Cardiolipin Biosynthesis CL(16:0/18:1(9Z)/22:6(4Z,7Z,10Z,13Z,16Z,19Z)/16:0) (SMP0027257, PW028134)

Organism: Homo sapiens
Category: Metabolite Pathway / Metabolic

Description:
Cardiolipin (CL) is an important component of the inner mitochondrial membrane where it constitutes about 20% of the total lipid composition. It is essential for the optimal function of numerous enzymes that are involved in mitochondrial energy metabolism. (Wikipedia) Cardiolipin biosynthesis occurs mainly in the mitochondria, but there also exists an alternative synthesis route for CDP-diacylglycerol that takes place in the endoplasmic reticulum. This second route may supplement this pathway. All membrane-localized enzymes are coloured dark green in the image. First, dihydroxyacetone phosphate (or glycerone phosphate) from glycolysis is used by the cytosolic enzyme glycerol-3-phosphate dehydrogenase [NAD(+)] to synthesize sn-glycerol 3-phosphate. Second, the mitochondrial outer membrane enzyme glycerol-3-phosphate acyltransferase esterifies an acyl-group to the sn-1 position of sn-glycerol 3-phosphate to form 1-acyl-sn-glycerol 3-phosphate (lysophosphatidic acid or LPA). Third, the enzyme 1-acyl-sn-glycerol-3-phosphate acyltransferase converts LPA into phosphatidic acid (PA or 1,2-diacyl-sn-glycerol 3-phosphate) by esterifying an acyl-group to the sn-2 position of the glycerol backbone. PA is then transferred to the inner mitochondrial membrane to continue cardiolipin synthesis. Fourth, magnesium-dependent phosphatidate cytidylyltransferase catalyzes the conversion of PA into CDP-diacylglycerol. Fifth, CDP-diacylglycerol--glycerol-3-phosphate 3-phosphatidyltransferase synthesizes phosphatidylglycerophosphate (PGP). Sixth, phosphatidylglycerophosphatase and protein-tyrosine phosphatase dephosphorylates PGP to form phosphatidylglycerol (PG). Last, cardiolipin synthase catalyzes the synthesis of cardiolipin by transferring a phosphatidyl group from a second CDP-diacylglycerol to PG. It requires a divalent metal cation cofactor.

Steps:
1. NADH + Dihydroxyacetone phosphate + Hydrogen Ion => NAD + Glycerol 3-phosphate; catalyst: Glycerol-3-phosphate dehydrogenase [NAD(+)], cytoplasmic (GPD1)
2. Palmityl-CoA + Glycerol 3-phosphate => Coenzyme A + LPA(16:0/0:0); catalyst: Glycerol-3-phosphate acyltransferase 1, mitochondrial (GPAM)
3. Oleoyl-CoA + LPA(16:0/0:0) => Coenzyme A + PA(16:0/18:1(9Z)); catalyst: 1-acyl-sn-glycerol-3-phosphate acyltransferase epsilon (AGPAT5)
4. PA(16:0/18:1(9Z)) + Cytidine triphosphate => CDP-DG(16:0/18:1(9Z)) + Pyrophosphate; catalyst: Phosphatidate cytidylyltransferase 2 (CDS2); EC 2.7.7.41
5. CDP-DG(16:0/18:1(9Z)) + Glycerol 3-phosphate => Cytidine monophosphate + PGP(16:0/18:1(9Z)); catalyst: CDP-diacylglycerol--glycerol-3-phosphate 3-phosphatidyltransferase, mitochondrial (PGS1); EC 2.7.8.5
6. Water + PGP(16:0/18:1(9Z)) => PG(16:0/18:1(9Z)) + Phosphate; catalyst: Phosphatidylglycerophosphatase and protein-tyrosine phosphatase 1 (PTPMT1)
7. PG(16:0/18:1(9Z)) + CDP-DG(22:6(4Z,7Z,10Z,13Z,16Z,19Z)/16:0) => CL(16:0/18:1(9Z)/22:6(4Z,7Z,10Z,13Z,16Z,19Z)/16:0) + Cytidine monophosphate; catalyst: Cardiolipin synthase (CRLS1)

Linked pathways:
Glycolysis via Dihydroxyacetone phosphate

Proteins:
Phosphatidate cytidylyltransferase 2 (CDS2, O95674); Cardiolipin synthase (CRLS1, Q9UJA2); CDP-diacylglycerol--glycerol-3-phosphate 3-phosphatidyltransferase, mitochondrial (PGS1, Q32NB8); Glycerol-3-phosphate acyltransferase 1, mitochondrial (GPAM, Q9HCL2); Glycerol-3-phosphate dehydrogenase [NAD(+)], cytoplasmic (GPD1, P21695); Phosphatidylglycerophosphatase and protein-tyrosine phosphatase 1 (PTPMT1, Q8WUK0); 1-acyl-sn-glycerol-3-phosphate acyltransferase epsilon (AGPAT5, Q9NUQ2)

Metabolites:
CDP-DG(16:0/18:1(9Z)); CDP-DG(22:6(4Z,7Z,10Z,13Z,16Z,19Z)/16:0); CL(16:0/18:1(9Z)/22:6(4Z,7Z,10Z,13Z,16Z,19Z)/16:0); Coenzyme A; Cytidine monophosphate; Cytidine triphosphate; Dihydroxyacetone phosphate; Glycerol 3-phosphate; Hydrogen Ion; LPA(16:0/0:0); NAD; NADH; Oleoyl-CoA; PA(16:0/18:1(9Z)); PG(16:0/18:1(9Z)); PGP(16:0/18:1(9Z)); Palmityl-CoA; Phosphate; Pyrophosphate; Water

References:
PMID 16678169, PMID 21173190, PMID 22409430, PMID 18238778, PMID 16460752, PMID 24549054, PMID 7772607, PMID 14702039, PMID 17974005